One subsystem of EMBL GEMs Megamonas funiformis YIT 11815, a genome-scale metabolic model of Megamonas funiformis YIT 11815: 11 reactions and 4 genes.
The model file names no subsystems; reactions are grouped by the subsystem or pathway that their identifiers have in BiGG, VMH, KEGG or MetaCyc, so a group may be only a fragment of its pathway.

1. Murein D,D-carboxypeptidase (murein5p3p) (periplasm), EC 3.4.16.4
   H2O + Two linked disacharide pentapeptide and tripeptide murein units (uncrosslinked, middle of chain) -> D-Alanine + Two linked disacharide tetrapeptide and tripeptide murein units (uncrosslinked, middle of chain)  (periplasm)
   Genes: WP_008539425.1

2. Murein L,D-carboxypeptidase (murein4p3p) (periplasm), EC 3.4.17.13
   H2O + Two linked disacharide tetrapeptide and tripeptide murein units (uncrosslinked, middle of chain) -> D-Alanine + Two linked disacharide tripeptide murein units (uncrosslinked, middle of chain)  (periplasm)

3. Murein polymerizing transglycosylase
   2 Undecaprenyl-diphospho-N-acetylmuramoyl-(N-acetylglucosamine)-L-ala-D-glu-meso-2,6-diaminopimeloyl-D-ala-D-ala [cytosol] -> 2 H+ [cytosol] + 2 Undecaprenyl diphosphate [cytosol] + Two linked disacharide pentapeptide murein units (uncrosslinked, middle of chain) [periplasm]
   Genes: WP_008537378.1 or WP_008539344.1

4. Murein crosslinking transpeptidase 1A:(A2pm->D-ala) (periplasm)
   Two linked disacharide pentapeptide murein units (uncrosslinked, middle of chain) -> D-Alanine + Two disacharide linked murein units, pentapeptide crosslinked tetrapeptide (A2pm->D-ala) (middle of chain)  (periplasm)
   Genes: WP_008537202.1

5. Murein D,D-carboxypeptidase (murein5px4p) (periplasm), EC 3.4.16.4
   H2O + Two disacharide linked murein units, pentapeptide crosslinked tetrapeptide (A2pm->D-ala) (middle of chain) -> D-Alanine + Two disacharide linked murein units, tetrapeptide corsslinked tetrapeptide (A2pm->D-ala) (middle of chain)  (periplasm)
   Genes: WP_008539425.1

6. Murein crosslinking transpeptidase 1B:(A2pm->A2pm) (periplasm)
   Two linked disacharide pentapeptide murein units (uncrosslinked, middle of chain) -> D-Alanyl-D-alanine + Two disacharide linked murein units, pentapeptide corsslinked tripeptide (A2pm->A2pm) (middle of chain)  (periplasm)
   Genes: WP_008537202.1

7. Murein D,D-carboxypeptidase (murein5p5p) (periplasm), EC 3.4.16.4
   H2O + Two linked disacharide pentapeptide murein units (uncrosslinked, middle of chain) -> D-Alanine + Two linked disacharide pentapeptide and tetrapeptide murein units (uncrosslinked, middle of chain)  (periplasm)
   Genes: WP_008539425.1

8. Murein D,D-carboxypeptidase (murein5p4p) (periplasm), EC 3.4.16.4
   H2O + Two linked disacharide pentapeptide and tetrapeptide murein units (uncrosslinked, middle of chain) -> D-Alanine + Two linked disacharide tetrapeptide murein units (uncrosslinked, middle of chain)  (periplasm)
   Genes: WP_008539425.1

9. Murein polymerizing transglycosylase 2 (three linked units)
   Undecaprenyl-diphospho-N-acetylmuramoyl-(N-acetylglucosamine)-L-ala-D-glu-meso-2,6-diaminopimeloyl-D-ala-D-ala [cytosol] + Two linked disacharide pentapeptide murein units (uncrosslinked, middle of chain) [periplasm] -> H+ [cytosol] + Undecaprenyl diphosphate [cytosol] + Three linked disacharide pentapeptide murein units (uncrosslinked, middle of chain) [periplasm]

10. Murein crosslinking transpeptidase 1A:(A2pm->D-ala) (periplasm)
   Three linked disacharide pentapeptide murein units (uncrosslinked, middle of chain) -> 2 D-Alanine + Three disacharide linked murein units (pentapeptide crosslinked tetrapeptide (A2pm->D-ala) tetrapeptide corsslinked tetrapeptide (A2pm->D-ala)) (middle of chain)  (periplasm)
   Genes: WP_008537202.1

11. Murein D,D-carboxypeptidase (murein5px4px4p) (periplasm), EC 3.4.16.4
   H2O + Three disacharide linked murein units (pentapeptide crosslinked tetrapeptide (A2pm->D-ala) tetrapeptide corsslinked tetrapeptide (A2pm->D-ala)) (middle of chain) -> D-Alanine + Three disacharide linked murein units (tetrapeptide crosslinked tetrapeptide (A2pm->D-ala) & tetrapeptide corsslinked tetrapeptide (A2pm->D-ala)) (middle of chain)  (periplasm)
   Genes: WP_008539425.1

Genes: WP_008537202.1, WP_008539425.1, WP_008537378.1, WP_008539344.1

Subsystem: Murein Biosynthesis